Pathway: Carotenoid biosynthesis - Azospirillum sp. TSA2s
KEGG pathway azp00906
Organism: Azospirillum sp. TSA2s (Prokaryotes > Bacteria > Alphaproteobacteria > Azospirillum)
Genes are placed on KEGG's reference pathway by orthology. The organism may not use every step.
Only part of this genome's gene assignments is listed here.
Class: Metabolism > Metabolism of terpenoids and polyketides

## Reactions
* 15-cis-Phytoene => all-trans-Phytofluene. 15-cis-Phytoene + Acceptor <=> all-trans-Phytofluene + Reduced acceptor (R09692, EC 1.3.99.28, 1.3.99.29, 1.3.99.31). Catalysed by phytoene desaturase: crtI (E6C67_16895).
* all-trans-Phytofluene => all-trans-zeta-Carotene. all-trans-Phytofluene + Acceptor <=> all-trans-zeta-Carotene + Reduced acceptor (R04787, EC 1.3.99.28, 1.3.99.29, 1.3.99.31). Catalysed by phytoene desaturase: crtI.
* all-trans-zeta-Carotene => all-trans-Neurosporene. all-trans-zeta-Carotene + Reduced acceptor + Oxygen <=> all-trans-Neurosporene + 2 H2O + Acceptor (R04798, EC 1.3.99.26, 1.3.99.28, 1.3.99.31). Catalysed by phytoene desaturase: crtI.
* all-trans-Neurosporene => Lycopene. all-trans-Neurosporene + Reduced acceptor + Oxygen <=> Lycopene + Acceptor + 2 H2O (R04800, EC 1.3.99.26, 1.3.99.31). Catalysed by phytoene desaturase: crtI.
* 4,4'-Diaponeurosporen-4-al => 4,4'-Diaponeurosporenic acid. 4,4'-Diaponeurosporen-4-al + Reduced acceptor + Oxygen <=> 4,4'-Diaponeurosporenic acid + Acceptor + H2O (R09728, EC 1.2.99.-). Catalysed by diapolycopene oxygenase: crtI (E6C67_16900).
* 4,4'-Diaponeurosporene => 4,4'-Diaponeurosporenic acid. 4,4'-Diaponeurosporene + 3 Reduced acceptor + 3 Oxygen <=> 4,4'-Diaponeurosporenic acid + 3 Acceptor + 4 H2O (R07654). Catalysed by diapolycopene oxygenase: crtI.
* 4,4'-Diapolycopene => 4,4'-Diapolycopenedial. 4,4'-Diapolycopene + 4 Reduced acceptor + 4 Oxygen <=> 4,4'-Diapolycopenedial + 4 Acceptor + 6 H2O (R09671, EC 1.14.99.44). Catalysed by diapolycopene oxygenase: crtI.
